Nucleotide Metabolism in Phocaeicola coprophilus DSM 18228 = JCM 13818
Subsystem of Bacteroides coprophilus DSM 18228 (cgj-tang/MAMBO_MCMC_run), a genome-scale metabolic model of Phocaeicola coprophilus DSM 18228 = JCM 13818. It holds 3 reactions and 3 genes.
The model file names no subsystems; reactions are grouped by the subsystem or pathway that their identifiers have in BiGG, VMH, KEGG or MetaCyc, so a group may be only a fragment of its pathway.

reaction | equation | compartment | EC | gene rule | PMID
ADK2: adenylate kinase (Inorganic triphosphate) | AMP + triphosphate(5-) <=> ADP + Diphosphate | cytosol | 2.7.4.3 | 0000000.0.peg.1622 | -
AIRC4: Phosphoribosylaminoimidazole carboxylase | 5-amino-1-(5-phospho-D-ribosyl)imidazole + ATP + Bicarbonate => 5-amino-1-(5-phospho-D-ribosyl)imidazole-4-carboxylate + ADP + H+ + phosphate | cytosol | 4.1.1.21 | 547042.5.peg.2167 | -
CTPS1: CTP synthase (NH3) | ATP + Ammonium + UTP => ADP + CTP + 2 H+ + phosphate | cytosol | 6.3.4.2 | 0000000.0.peg.59 | -